Lipopolysaccharide Biosynthesis / Recycling in an organism or community that the file does not name
Subsystem of rBioNetDB (TheMEMOLab/SalmonMicrobialGenomeAtlas_SMGA), a genome-scale metabolic model of an organism or community that the file does not name. It holds 45 reactions.
The model file names no subsystems; reactions are grouped by the subsystem or pathway that their identifiers have in BiGG, VMH, KEGG or MetaCyc, so a group may be only a fragment of its pathway.

1. 3-deoxy -D-manno-octulosonic -acid 8-phosphate synthase, EC 2.5.1.55
   H2O + D-Arabinose 5-phosphate + Phosphoenolpyruvate -> Phosphate + 3-Deoxy-D-manno-octulosonate 8-phosphate  (cytosol)

2. 3-deoxy-manno-octulosonate-8-phosphatase, EC 3.1.3.45
   H2O + 3-Deoxy-D-manno-octulosonate 8-phosphate -> Phosphate + 3-Deoxy-D-manno-2-octulosonate  (cytosol)

3. 3-deoxy-manno-octulosonate cytidylyltransferase, EC 2.7.7.38
   CTP C9H12N3O14P3 + 3-Deoxy-D-manno-2-octulosonate -> Diphosphate + CMP-3-deoxy-D-manno-octulosonate  (cytosol)

4. 3-deoxy-D-manno-octulosonic acid transferase, EC 2.4.99.12
   CMP-3-deoxy-D-manno-octulosonate + 2,3,2'3'-Tetrakis(beta-hydroxymyristoyl)-D-glucosaminyl-1,6-beta-D-glucosamine 1,4'-bisphosphate -> H+ + CMP C9H12N3O8P + KDO-lipid IV(A)  (cytosol)

5. 3-deoxy-D-manno-octulosonic acid transferase, EC 2.4.99.13
   CMP-3-deoxy-D-manno-octulosonate + KDO-lipid IV(A) -> H+ + CMP C9H12N3O8P + KDO(2)-lipid IV(A)  (cytosol)

6. Endotoxin Synthesis (lauroyl transferase), EC 2.3.1.241
   Dodecanoyl-ACP (n-C12:0ACP) + KDO(2)-lipid IV(A) -> ACP + KDO(2)-lipid IV(A) with laurate  (cytosol)

7. UDP-N-acetylglucosamine acyltransferase, EC 2.3.1.129
   (R)-3-Hydroxytetradecanoyl-[acyl-carrier protein] + UDP-N-acetyl-D-glucosamine <-> ACP + UDP-3-O-(3-hydroxytetradecanoyl)-N-acetylglucosamine  (cytosol)

8. UDP-3-O-acetylglucosamine deacetylase, EC 3.5.1.108
   H2O + UDP-3-O-(3-hydroxytetradecanoyl)-N-acetylglucosamine -> Acetate + UDP-3-O-(3-hydroxytetradecanoyl)-D-glucosamine  (cytosol)

9. UDP-3-O-(3-hydroxymyristoyl)glucosamine acyltransferase, EC 2.3.1.191
   (R)-3-Hydroxytetradecanoyl-[acyl-carrier protein] + UDP-3-O-(3-hydroxytetradecanoyl)-D-glucosamine -> H+ + ACP + UDP-2,3-bis(3-hydroxytetradecanoyl)glucosamine  (cytosol)

10. Lipid A disaccaride synthase, EC 2.4.1.182
   2,3-Bis(3-hydroxytetradecanoyl)-beta-D-glucosaminyl 1-phosphate + UDP-2,3-bis(3-hydroxytetradecanoyl)glucosamine -> H+ + UDP C9H11N2O12P2 + Lipid A Disaccharide  (cytosol)

11. Tetraacyldisaccharide 4'kinase, EC 2.7.1.130
   ATP C10H12N5O13P3 + Lipid A Disaccharide -> H+ + ADP C10H12N5O10P2 + 2,3,2'3'-Tetrakis(beta-hydroxymyristoyl)-D-glucosaminyl-1,6-beta-D-glucosamine 1,4'-bisphosphate  (cytosol)

12. UDP-sugar hydrolase, EC 3.6.1.54
   H2O + UDP-2,3-bis(3-hydroxytetradecanoyl)glucosamine -> 2 H+ + UMP C9H11N2O9P + 2,3-Bis(3-hydroxytetradecanoyl)-beta-D-glucosaminyl 1-phosphate  (cytosol)

13. Endotoxin Synthesis (myristoyl transferase), EC 2.3.1.243
   Myristoyl-ACP (n-C14:0ACP) + KDO(2)-lipid IV(A) with laurate -> ACP + KDO(2)-lipid (A)  (cytosol)

14. Heptosyltransferase I (LPS core synthesis), EC 2.4
   ADP-L-glycero-D-manno-heptose + KDO(2)-lipid (A) -> H+ + ADP C10H12N5O10P2 + Heptosyl-kdo2-lipidA  (cytosol)

15. Heptosyltransferase II (LPS core synthesis), EC 2
   ADP-L-glycero-D-manno-heptose + Heptosyl-kdo2-lipidA -> H+ + ADP C10H12N5O10P2 + Heptosyl-heptosyl-kdo2-lipidA  (cytosol)

16. LPS heptose kinase I (LPS core synthesis)
   ATP C10H12N5O13P3 + Heptosyl-heptosyl-kdo2-lipidA -> H+ + ADP C10H12N5O10P2 + Phospho-heptosyl-heptosyl-kdo2-lipidA  (cytosol)

17. Heptosyltransferase III (LPS core synthesis)
   ADP-L-glycero-D-manno-heptose + Phospho-heptosyl-heptosyl-kdo2-lipidA -> H+ + ADP C10H12N5O10P2 + Heptosyl-phospho-heptosyl-heptosyl-kdo2-lipidA  (cytosol)

18. LPS heptose kinase II (LPS core synthesis)
   ATP C10H12N5O13P3 + Heptosyl-phospho-heptosyl-heptosyl-kdo2-lipidA -> H+ + ADP C10H12N5O10P2 + Phospho-heptosyl-phospho-heptosyl-heptosyl-kdo2-lipidA  (cytosol)

19. 3-deoxy-D-manno-octulosonic acid transferase III (LPS core biosynthesis)
   CMP-3-deoxy-D-manno-octulosonate + Phospho-heptosyl-phospho-heptosyl-heptosyl-kdo2-lipidA -> H+ + CMP C9H12N3O8P + Kdo-phospho-heptosyl-phospho-heptosyl-heptosyl-kdo2-lipidA  (cytosol)

20. Rhamnosyltransferase I (LPS core biosynthesis)
   DTDP-L-rhamnose + Kdo-phospho-heptosyl-phospho-heptosyl-heptosyl-kdo2-lipidA -> H+ + DTDP C10H13N2O11P2 + Inner core oligosaccharide lipid A (E coli)  (cytosol)

21. Glucosyltransferase I (LPS core synthesis)
   UDPglucose + Inner core oligosaccharide lipid A (E coli) -> H+ + UDP C9H11N2O12P2 + Glucosyl-inner core oligosaccharide lipid A  (cytosol)

22. Galactosyltransferase I (LPS core synthesis)
   UDPglucose + Glucosyl-inner core oligosaccharide lipid A -> H+ + UDP C9H11N2O12P2 + Galactosyl-glucosyl-inner core oligosaccharide lipid A  (cytosol)

23. Glucosyltransferase II (LPS core synthesis)
   UDPglucose + Galactosyl-glucosyl-inner core oligosaccharide lipid A -> H+ + UDP C9H11N2O12P2 + Glucosyl-galactosyl-glucosyl-inner core oligosaccharide lipid A  (cytosol)

24. Glucosyltransferase III (LPS core synthesis)
   UDPglucose + Glucosyl-galactosyl-glucosyl-inner core oligosaccharide lipid A -> H+ + UDP C9H11N2O12P2 + Glucosyl-glucosyl-galactosyl-glucosyl-inner core oligosaccharide lipid A  (cytosol)

25. Heptosyltransferase IV (LPS core synthesis), EC 2.4.1.56
   ADP-L-glycero-D-manno-heptose + Glucosyl-glucosyl-galactosyl-glucosyl-inner core oligosaccharide lipid A -> H+ + ADP C10H12N5O10P2 + Core oligosaccharide lipid A  (cytosol)

26. Endotoxin Synthesis (palmitoleoyl ACP)
   Cis-hexadec-9-enoyl-[acyl-carrier protein] (n-C16:1) + KDO(2)-lipid IV(A) -> ACP + KDO(2)-lipid IV(A) with palmitoleoyl  (cytosol)

27. Endotoxin Synthesis (myristoyl transferase)
   Myristoyl-ACP (n-C14:0ACP) + KDO(2)-lipid IV(A) with palmitoleoyl -> ACP + Cold adapted KDO(2)-lipid (A)  (cytosol)

28. Core oligosaccharide lipid A:hexadecanoate transferase (n-C16:0) (extracellular membrane)
   H+ + Core oligosaccharide lipid A + Hexadecanoate (n-C16:0) -> H2O + Hepta-acylated core oligosaccharide lipid A (E. coli)  (extracellular space)

29. Lipid A:hexadecanoate transferase (n-C16:0) (extracellular membrane)
   H+ + Hexadecanoate (n-C16:0) + KDO(2)-lipid (A) -> H2O + Hepta-acylated KDO(2)-lipid (A)  (extracellular space)

30. Rhamanosyl-N-acetylglucosamyl-undecaprenyl diphosphate O-acetyltransferase (LPS O16 antigen biosynthesis)
   Acetyl-CoA + Rhamanosyl-N-acetylglucosamyl-undecaprenyl diphosphate -> CoA + O-acetyl-rhamanosyl-N-acetylglucosamyl-undecaprenyl diphosphate  (cytosol)

31. Glucosyltransferase I (LPS O16 antigen biosynthesis)
   UDPglucose + O-acetyl-rhamanosyl-N-acetylglucosamyl-undecaprenyl diphosphate -> H+ + UDP C9H11N2O12P2 + Glucosyl-O-acetyl-rhamanosyl-N-acetylglucosamyl-undecaprenyl diphosphate  (cytosol)

32. Galactofuranosyltransferase (LPS O16 antigen biosynthesis)
   UDP-D-galacto-1,4-furanose + Glucosyl-O-acetyl-rhamanosyl-N-acetylglucosamyl-undecaprenyl diphosphate -> H+ + UDP C9H11N2O12P2 + Galactofuranosyl-glucosyl-O-acetyl-rhamanosyl-N-acetylglucosamyl-undecaprenyl diphosphate  (cytosol)

33. Glucosyltransferase II (LPS O16 antigen biosynthesis)
   UDPglucose + Galactofuranosyl-glucosyl-O-acetyl-rhamanosyl-N-acetylglucosamyl-undecaprenyl diphosphate -> H+ + UDP C9H11N2O12P2 + O16 antigen undecaprenyl diphosphate  (cytosol)

34. Rhamnosyl transferase LPS O antigen biosynthesis
   DTDP-L-rhamnose + Undecaprenyl-diphosphate-galactose -> H+ + DTDP C10H13N2O11P2 + Undecaprenyl-diphosphate-galactose-rhamnose  (cytosol)

35. Mannosyl transferase LPS O antigen biosynthesis
   GDP-D-mannose + Undecaprenyl-diphosphate-galactose-rhamnose -> H+ + GDP C10H12N5O11P2 + Undecaprenyl-diphosphate-galactose-rhamnose-mannose  (cytosol)

36. Sedoheptulose 7-phosphate isomerase, EC 5.3.1.28
   Sedoheptulose 7-phosphate -> D-Glycero-D-manno-heptose 7-phosphate  (cytosol)

37. D-glycero-D-manno-heptose 7-phosphate kinase
   ATP C10H12N5O13P3 + D-Glycero-D-manno-heptose 7-phosphate -> H+ + ADP C10H12N5O10P2 + D-Glycero-D-manno-heptose 1,7-bisphosphate  (cytosol)

38. D-glycero-D-manno-heptose 1,7-bisphosphate phosphatase
   H2O + D-Glycero-D-manno-heptose 1,7-bisphosphate -> Phosphate + D-Glycero-D-manno-heptose 1-phosphate  (cytosol)

39. D-glycero-D-manno-hepose 1-phosphate adenyltransferase, EC 2.7.7.70
   H+ + ATP C10H12N5O13P3 + D-Glycero-D-manno-heptose 1-phosphate -> Diphosphate + ADP-D-glycero-D-manno-heptose  (cytosol)

40. ADP-D-glycero-D-manno-heptose epimerase, EC 5.1.3.20
   ADP-D-glycero-D-manno-heptose -> ADP-L-glycero-D-manno-heptose  (cytosol)

41. UDP-glucuronate C-4'' decarboxylase, EC 1.1.1.305
   NAD+ + UDP-D-glucuronate -> NADH + CO2 + UDP-4-keto-pyranose  (cytosol)

42. UDP-4''-ketopentose:UDP-4-amino-4-deoxy-L-arabinose aminotransferase, EC 2.6.1.87
   L-Glutamate + UDP-4-keto-pyranose <-> 2-Oxoglutarate + Uridine 5''-diphospho-{beta}-4-deoxy-4-amino-L-arabinose  (cytosol)

43. UDP-L-Ara4N formyltransferase, EC 2.1.2.13
   10-Formyltetrahydrofolate + Uridine 5''-diphospho-{beta}-4-deoxy-4-amino-L-arabinose -> H+ + 5,6,7,8-Tetrahydrofolate + Uridine 5''-diphospho-{beta}-4-deoxy-4-formamido-L-arabinose  (cytosol)

44. Undecaprenyl phosphate-L-Ara4FN transferase
   Undecaprenyl phosphate + Uridine 5''-diphospho-{beta}-4-deoxy-4-formamido-L-arabinose -> UDP C9H11N2O12P2 + Undecaprenyl phosphate-4-amino-4-formyl-L-arabinose  (cytosol)

45. Undecaprenyl phosphate-L-Ara4FN formylase
   H2O + Undecaprenyl phosphate-4-amino-4-formyl-L-arabinose -> Formate + Undecaprenyl phosphate-4-amino-4-deoxy-L-arabinose  (cytosol)